Serratia_liquefaciens_S38_bc38 (TheMEMOLab/SalmonMicrobialGenomeAtlas_SMGA): Aminosugar metabolism
Organism: Serratia liquefaciens
12 reactions and 20 genes.

- N-Acetyl-D-galactosamine 6-phosphate + H2O → Acetate + D-galactosamine-6-phosphate in the cytosol. N-acetylgalactosamine-6-phosphate amidohydrolase, encoded by Serratia_liquefaciens_S38_bc38__testmultiplegenomes.RAST.CDS.1807.
- N,N-diacetylchitobiose + H2O ⇌ 2 N-acetyl-D-glucosamine in the cytosol. Hexosaminidase (EC 3.2.1.52), encoded by Serratia_liquefaciens_S38_bc38__testmultiplegenomes.RAST.CDS.1027 or Serratia_liquefaciens_S38_bc38__testmultiplegenomes.RAST.CDS.2562 or Serratia_liquefaciens_S38_bc38__testmultiplegenomes.RAST.CDS.2561 or Serratia_liquefaciens_S38_bc38__testmultiplegenomes.RAST.CDS.1801.
- N-acetyl-D-glucosamine + ATP → N-acetyl-D-glucosamine 6-phosphate(2-) + ADP + H+ in the cytosol. N-Acetylglucosamine Kinase (EC 2.7.1.59), encoded by Serratia_liquefaciens_S38_bc38__testmultiplegenomes.RAST.CDS.888 or Serratia_liquefaciens_S38_bc38__testmultiplegenomes.RAST.CDS.889 or Serratia_liquefaciens_S38_bc38__testmultiplegenomes.RAST.CDS.304.
- N-acetyl-D-glucosamine 6-phosphate(2-) + H2O → Acetate + D-Glucosamine 6-phosphate in the cytosol. N-Acetylglucosamine-6-Phosphate Deacetylase (EC 3.5.1.25), encoded by Serratia_liquefaciens_S38_bc38__testmultiplegenomes.RAST.CDS.1807.
- D-Glucosamine 6-phosphate + H2O → D-Fructose 6-phosphate + Ammonium in the cytosol. Glucosamine-6-Phosphate Deaminase (EC 3.5.99.6), encoded by Serratia_liquefaciens_S38_bc38__testmultiplegenomes.RAST.CDS.1806.
- D-Fructose 6-phosphate + L-glutamine → D-Glucosamine 6-phosphate + L-glutamate in the cytosol. Glutamine-Fructose-6-Phosphate Transaminase (EC 2.6.1.16), encoded by Serratia_liquefaciens_S38_bc38__testmultiplegenomes.RAST.CDS.3030.
- N-Acetyl-D-glucosamine 1-phosphate + H+ + UTP → Diphosphate + UDP-N-acetyl-alpha-D-glucosamine(2-) in the cytosol. UDP-N-Acetylglucosamine Diphosphorylase (EC 2.7.7.23), encoded by Serratia_liquefaciens_S38_bc38__testmultiplegenomes.RAST.CDS.3031 and Serratia_liquefaciens_S38_bc38__testmultiplegenomes.RAST.CDS.3031.
- UDP-N-acetyl-alpha-D-glucosamine(2-) ⇌ UDP-N-acetyl-D-mannosamine in the cytosol. UDP-N-acetylglucosamine 2-epimerase (EC 5.1.3.14), encoded by Serratia_liquefaciens_S38_bc38__testmultiplegenomes.RAST.CDS.2870.
- H2O + 2 NAD+ + UDP-N-acetyl-D-mannosamine → 3 H+ + 2 NADH + UDP-N-acetyl-D-mannosaminouronate in the cytosol. UDP-N-acetyl-D-mannosamine oxidoreductase (EC 1.1.1.336), encoded by Serratia_liquefaciens_S38_bc38__testmultiplegenomes.RAST.CDS.2869.
- H2O + UDP-N-acetyl-alpha-D-glucosamine(2-) ⇌ N-acetyl-D-mannosamine + H+ + UDP in the cytosol. UDP-N-acetyl-D-glucosamine 2-epimerase (Hydrolysis) (EC 3.2.1.183, 5.1.3.14, 5.1.3.7), encoded by Serratia_liquefaciens_S38_bc38__testmultiplegenomes.RAST.CDS.2870.
- (R)-3-Hydroxytetradecanoyl-[acyl-carrier protein] + UDP-N-acetyl-alpha-D-glucosamine(2-) ⇌ acyl carrier protein + UDP-3-O-(3-hydroxytetradecanoyl)-N-acetylglucosamine in the cytosol. UDP-N-acetylglucosamine acyltransferase (EC 2.3.1.129), encoded by (Serratia_liquefaciens_S38_bc38__testmultiplegenomes.RAST.CDS.4080 or Serratia_liquefaciens_S38_bc38__testmultiplegenomes.RAST.CDS.537) or (Serratia_liquefaciens_S38_bc38__testmultiplegenomes.RAST.CDS.1049 or Serratia_liquefaciens_S38_bc38__testmultiplegenomes.RAST.CDS.2196 or Serratia_liquefaciens_S38_bc38__testmultiplegenomes.RAST.CDS.4862 or Serratia_liquefaciens_S38_bc38__testmultiplegenomes.RAST.CDS.2197).
- Phosphoenolpyruvate + UDP-N-acetyl-alpha-D-glucosamine(2-) ⇌ phosphate + UDP-N-acetyl-3-O-(1-carboxyvinyl)-D-glucosamine in the cytosol. UDP-N-acetylglucosamine 1-carboxyvinyltransferase (EC 2.5.1.7), encoded by Serratia_liquefaciens_S38_bc38__testmultiplegenomes.RAST.CDS.3582.